One subsystem of MegaModel for ASV00325;seqs=72251;samples=398 from 1 members (ModelSEED/MicrobiomeNotebooks), a genome-scale metabolic model of an organism or community that the file does not name: 77 reactions and 9 genes.
The model file names no subsystems; reactions are grouped by the subsystem or pathway that their identifiers have in BiGG, VMH, KEGG or MetaCyc, so a group may be only a fragment of its pathway.

1. 10-methyl-trans-undec-2-enoyl-ACPNAD+ oxidoreductase (A-specific), EC 1.3.1.9
   10-methyl-trans-undec-2-enoyl-ACP + H+ + NADH => 10-methyl-undecanoyl-ACP + NAD+  (cytosol)
   Genes: ADH74_RS05865

2. 10-methyl-undecanoyl-ACPmalonyl-[acyl-carrier-protein] C-acyltransferase (decarboxylating), EC 2.3.1.41
   10-methyl-undecanoyl-ACP + H+ + Malonyl-[acyl-carrier protein] => 12-methyl-3-oxo-tridecanoyl-ACP + acyl carrier protein + CO2  (cytosol)
   Genes: ADH74_RS19555 and ADH74_RS13870

3. 12-methyl-3-oxo-tridecanoyl-ACPNADP+ oxidoreductase, EC 1.1.1.100
   12-methyl-3-oxo-tridecanoyl-ACP + H+ + NADPH <=> 12-methyl-3-hydroxy-tridecanoyl-ACP + NADP+  (cytosol)
   Genes: ADH74_RS12855

4. Fatty-acyl-ACP synthase (n-C14:0ACP), reversed
   acyl carrier protein + CO2 + H2O + Myristoyl-ACP (n-C14:0ACP) + 2 NADP+ => Dodecanoyl-ACP (n-C12:0ACP) + 3 H+ + Malonyl-[acyl-carrier protein] + 2 NADPH  (cytosol)

5. 10-methyl-dodecanoyl-ACPmalonyl-[acyl-carrier-protein] C-acyltransferase (decarboxylating), EC 2.3.1.41
   10-methyl-dodecanoyl-ACP + H+ + Malonyl-[acyl-carrier protein] => 12-methyl-3-oxo-tetra-decanoyl-ACP + acyl carrier protein + CO2  (cytosol)
   Genes: ADH74_RS19555 and ADH74_RS13870

6. 12-methyl-3-oxo-tetra-decanoyl-ACPNADP+ oxidoreductase, EC 1.1.1.100
   12-methyl-3-oxo-tetra-decanoyl-ACP + H+ + NADPH <=> 12-methyl-3-hydroxy-tetra-decanoyl-ACP + NADP+  (cytosol)
   Genes: ADH74_RS12855

7. 12-methyl-3-hydroxy-tetra-decanoyl-ACP hydro-lyase, EC 4.2.1.59
   12-methyl-3-hydroxy-tetra-decanoyl-ACP => 12-methyl-trans-tetra-dec-2-enoyl-ACP + H2O  (cytosol)

8. 12-methyl-trans-tetra-dec-2-enoyl-ACPNAD+ oxidoreductase (A-specific), EC 1.3.1.9
   12-methyl-trans-tetra-dec-2-enoyl-ACP + H+ + NADH => 12-methyl-tetra-decanoyl-ACP + NAD+  (cytosol)
   Genes: ADH74_RS05865

9. 12-methyl-tetra-decanoyl-ACPmalonyl-[acyl-carrier-protein] C-acyltransferase (decarboxylating), EC 2.3.1.41
   12-methyl-tetra-decanoyl-ACP + H+ + Malonyl-[acyl-carrier protein] => 14-methyl-3-oxo-hexa-decanoyl-ACP + acyl carrier protein + CO2  (cytosol)
   Genes: ADH74_RS13870 and ADH74_RS19555

10. 14-methyl-3-oxo-hexa-decanoyl-ACPNADP+ oxidoreductase, EC 1.1.1.100
   14-methyl-3-oxo-hexa-decanoyl-ACP + H+ + NADPH <=> 14-methyl-3-hydroxy-hexa-decanoyl-ACP + NADP+  (cytosol)
   Genes: ADH74_RS12855

11. 14-methyl-3-hydroxy-hexa-decanoyl-ACP hydro-lyase, EC 4.2.1.59
   14-methyl-3-hydroxy-hexa-decanoyl-ACP => 14-methyl-trans-hexa-dec-2-enoyl-ACP + H2O  (cytosol)

12. 14-methyl-trans-hexa-dec-2-enoyl-ACPNAD+ oxidoreductase (A-specific), EC 1.3.1.9
   14-methyl-trans-hexa-dec-2-enoyl-ACP + H+ + NADH => 14-methyl-hexa-decanoyl-ACP + NAD+  (cytosol)
   Genes: ADH74_RS05865

13. 11-methyl-dodecanoyl-ACPmalonyl-[acyl-carrier-protein] C-acyltransferase (decarboxylating), EC 2.3.1.41
   11-methyl-dodecanoyl-ACP + H+ + Malonyl-[acyl-carrier protein] => 13-methyl-3-oxo-tetra-decanoyl-ACP + acyl carrier protein + CO2  (cytosol)
   Genes: ADH74_RS13870 and ADH74_RS19555

14. 13-methyl-3-oxo-tetra-decanoyl-ACPNADP+ oxidoreductase, EC 1.1.1.100
   13-methyl-3-oxo-tetra-decanoyl-ACP + H+ + NADPH <=> 13-methyl-3-hydroxy-tetra-decanoyl-ACP + NADP+  (cytosol)
   Genes: ADH74_RS12855

15. 13-methyl-3-hydroxy-tetra-decanoyl-ACP hydro-lyase, EC 4.2.1.59
   13-methyl-3-hydroxy-tetra-decanoyl-ACP => 13-methyl-trans-tetra-dec-2-enoyl-ACP + H2O  (cytosol)

16. 13-methyl-trans-tetra-dec-2-enoyl-ACPNAD+ oxidoreductase (A-specific), EC 1.3.1.9
   13-methyl-trans-tetra-dec-2-enoyl-ACP + H+ + NADH => 13-methyl-tetra-decanoyl-ACP + NAD+  (cytosol)
   Genes: ADH74_RS05865

17. 13-methyl-tetra-decanoyl-ACPmalonyl-[acyl-carrier-protein] C-acyltransferase (decarboxylating), EC 2.3.1.41
   13-methyl-tetra-decanoyl-ACP + H+ + Malonyl-[acyl-carrier protein] => 15-methyl-3-oxo-hexa-decanoyl-ACP + acyl carrier protein + CO2  (cytosol)
   Genes: ADH74_RS19555 and ADH74_RS13870

18. 15-methyl-3-oxo-hexa-decanoyl-ACPNADP+ oxidoreductase, EC 1.1.1.100
   15-methyl-3-oxo-hexa-decanoyl-ACP + H+ + NADPH <=> 15-methyl-3-hydroxy-hexa-decanoyl-ACP + NADP+  (cytosol)
   Genes: ADH74_RS12855

19. 15-methyl-3-hydroxy-hexa-decanoyl-ACP hydro-lyase, EC 4.2.1.59
   15-methyl-3-hydroxy-hexa-decanoyl-ACP => 15-methyl-trans-hexa-dec-2-enoyl-ACP + H2O  (cytosol)

20. 15-methyl-trans-hexa-dec-2-enoyl-ACPNAD+ oxidoreductase (A-specific), EC 1.3.1.9
   15-methyl-trans-hexa-dec-2-enoyl-ACP + H+ + NADH => 15-methyl-hexa-decanoyl-ACP + NAD+  (cytosol)
   Genes: ADH74_RS05865

21. 12-methyl-tridecanoyl-ACPmalonyl-[acyl-carrier-protein] C-acyltransferase (decarboxylating), EC 2.3.1.41
   12-methyl-tridecanoyl-ACP + H+ + Malonyl-[acyl-carrier protein] => 14-methyl-3-oxo-pentadecanoyl-ACP + acyl carrier protein + CO2  (cytosol)
   Genes: ADH74_RS19555 and ADH74_RS13870

22. 14-methyl-3-oxo-pentadecanoyl-ACPNADP+ oxidoreductase, EC 1.1.1.100
   14-methyl-3-oxo-pentadecanoyl-ACP + H+ + NADPH <=> 14-methyl-3-hydroxy-pentadecanoyl-ACP + NADP+  (cytosol)
   Genes: ADH74_RS12855

23. 2-methylpropionyl-ACPmalonyl-[acyl-carrier-protein] C-acyltransferase (decarboxylating), EC 2.3.1.41
   2-methylpropionyl-ACP,isobutyryl-ACP + H+ + Malonyl-[acyl-carrier protein] => 4-methyl-3-oxo-pentanoyl-ACP + acyl carrier protein + CO2  (cytosol)
   Genes: ADH74_RS19555 and ADH74_RS13870

24. 4-methyl-3-oxo-pentanoyl-ACPNADP+ oxidoreductase, EC 1.1.1.100
   4-methyl-3-oxo-pentanoyl-ACP + H+ + NADPH <=> 4-methyl-3-hydroxy-pentanoyl-ACP + NADP+  (cytosol)
   Genes: ADH74_RS12855

25. 3-methylbutanoyl-ACPmalonyl-[acyl-carrier-protein] C-acyltransferase (decarboxylating), EC 2.3.1.41
   3-methylbutanoyl-ACP,isovaleryl-ACP + H+ + Malonyl-[acyl-carrier protein] => 5-methyl-3-oxo-hexanoyl-ACP + acyl carrier protein + CO2  (cytosol)
   Genes: ADH74_RS19555 and ADH74_RS13870

26. 5-methyl-3-oxo-hexanoyl-ACPNADP+ oxidoreductase, EC 1.1.1.100
   5-methyl-3-oxo-hexanoyl-ACP + H+ + NADPH <=> 5-methyl-3-hydroxy-hexanoyl-ACP + NADP+  (cytosol)
   Genes: ADH74_RS12855

27. 5-methyl-3-hydroxy-hexanoyl-ACP hydro-lyase, EC 4.2.1.59
   5-methyl-3-hydroxy-hexanoyl-ACP => 5-methyl-trans-hex-2-enoyl-ACP + H2O  (cytosol)

28. 5-methyl-trans-hex-2-enoyl-ACPNAD+ oxidoreductase (A-specific), EC 1.3.1.9
   5-methyl-trans-hex-2-enoyl-ACP + H+ + NADH => 5-methyl-hexanoyl-ACP + NAD+  (cytosol)
   Genes: ADH74_RS05865

29. 5-methyl-hexanoyl-ACPmalonyl-[acyl-carrier-protein] C-acyltransferase (decarboxylating), EC 2.3.1.41
   5-methyl-hexanoyl-ACP + H+ + Malonyl-[acyl-carrier protein] => 7-methyl-3-oxo-octanoyl-ACP + acyl carrier protein + CO2  (cytosol)
   Genes: ADH74_RS13870 and ADH74_RS19555

30. 7-methyl-3-oxo-octanoyl-ACPNADP+ oxidoreductase, EC 1.1.1.100
   7-methyl-3-oxo-octanoyl-ACP + H+ + NADPH <=> 7-methyl-3-hydroxy-octanoyl-ACP + NADP+  (cytosol)
   Genes: ADH74_RS12855

31. 7-methyl-3-hydroxy-octanoyl-ACP hydro-lyase, EC 4.2.1.59
   7-methyl-3-hydroxy-octanoyl-ACP => 7-methyl-trans-oct-2-enoyl-ACP + H2O  (cytosol)

32. 7-methyl-trans-oct-2-enoyl-ACPNAD+ oxidoreductase (A-specific), EC 1.3.1.9
   7-methyl-trans-oct-2-enoyl-ACP + H+ + NADH => 7-methyl-octanoyl-ACP + NAD+  (cytosol)
   Genes: ADH74_RS05865

33. 7-methyl-octanoyl-ACPmalonyl-[acyl-carrier-protein] C-acyltransferase (decarboxylating), EC 2.3.1.41
   7-methyl-octanoyl-ACP + H+ + Malonyl-[acyl-carrier protein] => 9-methyl-3-oxo-decanoyl-ACP + acyl carrier protein + CO2  (cytosol)
   Genes: ADH74_RS13870 and ADH74_RS19555

34. 9-methyl-3-oxo-decanoyl-ACPNADP+ oxidoreductase, EC 1.1.1.100
   9-methyl-3-oxo-decanoyl-ACP + H+ + NADPH <=> 9-methyl-3-hydroxy-decanoyl-ACP + NADP+  (cytosol)
   Genes: ADH74_RS12855

35. 9-methyl-3-hydroxy-decanoyl-ACP hydro-lyase, EC 4.2.1.59
   9-methyl-3-hydroxy-decanoyl-ACP => 9-methyl-trans-dec-2-enoyl-ACP + H2O  (cytosol)

36. 9-methyl-trans-dec-2-enoyl-ACPNAD+ oxidoreductase (A-specific), EC 1.3.1.9
   9-methyl-trans-dec-2-enoyl-ACP + H+ + NADH => 9-methyl-decanoyl-ACP + NAD+  (cytosol)
   Genes: ADH74_RS05865

37. 9-methyl-decanoyl-ACPmalonyl-[acyl-carrier-protein] C-acyltransferase (decarboxylating), EC 2.3.1.41
   9-methyl-decanoyl-ACP + H+ + Malonyl-[acyl-carrier protein] => 11-methyl-3-oxo-dodecanoyl-ACP + acyl carrier protein + CO2  (cytosol)
   Genes: ADH74_RS19555 and ADH74_RS13870

38. 11-methyl-3-oxo-dodecanoyl-ACPNADP+ oxidoreductase, EC 1.1.1.100
   11-methyl-3-oxo-dodecanoyl-ACP + H+ + NADPH <=> 11-methyl-3-hydroxy-dodecanoyl-ACP + NADP+  (cytosol)
   Genes: ADH74_RS12855

39. 11-methyl-3-hydroxy-dodecanoyl-ACP hydro-lyase, EC 4.2.1.59
   11-methyl-3-hydroxy-dodecanoyl-ACP => 11-methyl-trans-dodec-2-enoyl-ACP + H2O  (cytosol)

40. 11-methyl-trans-dodec-2-enoyl-ACPNAD+ oxidoreductase (A-specific), EC 1.3.1.9
   11-methyl-trans-dodec-2-enoyl-ACP + H+ + NADH => 11-methyl-dodecanoyl-ACP + NAD+  (cytosol)
   Genes: ADH74_RS05865

41. 4-methyl-3-oxo-hexanoyl-ACPmalonyl-[acyl-carrier-protein] C-acyltransferase (decarboxylating), EC 2.3.1.41
   2-methylbutanoyl-ACP,2-methylbutyryl-ACP + H+ + Malonyl-[acyl-carrier protein] => 4-methyl-3-oxo-hexanoyl-ACP + acyl carrier protein + CO2  (cytosol)
   Genes: ADH74_RS19555 and ADH74_RS13870

42. 4-methyl-3-oxo-hexanoyl-ACPNADP+ oxidoreductase, EC 1.1.1.100
   4-methyl-3-oxo-hexanoyl-ACP + H+ + NADPH <=> 4-methyl-3-hydroxy-hexanoyl-ACP + NADP+  (cytosol)
   Genes: ADH74_RS12855

43. 4-methyl-3-hydroxy-hexanoyl-ACP hydro-lyase, EC 4.2.1.59
   4-methyl-3-hydroxy-hexanoyl-ACP => 4-methyl-trans-hex-2-enoyl-ACP + H2O  (cytosol)

44. 4-methyl-trans-hex-2-enoyl-ACPNAD+ oxidoreductase (A-specific), EC 1.3.1.9
   4-methyl-trans-hex-2-enoyl-ACP + H+ + NADH => 4-methyl-hexanoyl-ACP + NAD+  (cytosol)
   Genes: ADH74_RS05865

45. 4-methyl-hexanoyl-ACPmalonyl-[acyl-carrier-protein] C-acyltransferase (decarboxylating), EC 2.3.1.41
   4-methyl-hexanoyl-ACP + H+ + Malonyl-[acyl-carrier protein] => 6-methyl-3-oxo-octanoyl-ACP + acyl carrier protein + CO2  (cytosol)
   Genes: ADH74_RS13870 and ADH74_RS19555

46. 6-methyl-3-oxo-octanoyl-ACPNADP+ oxidoreductase, EC 1.1.1.100
   6-methyl-3-oxo-octanoyl-ACP + H+ + NADPH <=> 6-methyl-3-hydroxy-octanoyl-ACP + NADP+  (cytosol)
   Genes: ADH74_RS12855

47. 6-methyl-3-hydroxy-octanoyl-ACP hydro-lyase, EC 4.2.1.59
   6-methyl-3-hydroxy-octanoyl-ACP => 6-methyl-trans-oct-2-enoyl-ACP + H2O  (cytosol)

48. 6-methyl-trans-oct-2-enoyl-ACPNAD+ oxidoreductase (A-specific), EC 1.3.1.9
   6-methyl-trans-oct-2-enoyl-ACP + H+ + NADH => 6-methyl-octanoyl-ACP + NAD+  (cytosol)
   Genes: ADH74_RS05865

49. 6-methyl-octanoyl-ACPmalonyl-[acyl-carrier-protein] C-acyltransferase (decarboxylating), EC 2.3.1.41
   6-methyl-octanoyl-ACP + H+ + Malonyl-[acyl-carrier protein] => 8-methyl-3-oxo-decanoyl-ACP + acyl carrier protein + CO2  (cytosol)
   Genes: ADH74_RS13870 and ADH74_RS19555

50. 8-methyl-3-oxo-decanoyl-ACPNADP+ oxidoreductase, EC 1.1.1.100
   8-methyl-3-oxo-decanoyl-ACP + H+ + NADPH <=> 8-methyl-3-hydroxy-decanoyl-ACP + NADP+  (cytosol)
   Genes: ADH74_RS12855

51. 8-methyl-3-hydroxy-decanoyl-ACP hydro-lyase, EC 4.2.1.59
   8-methyl-3-hydroxy-decanoyl-ACP => 8-methyl-trans-dec-2-enoyl-ACP + H2O  (cytosol)

52. 8-methyl-trans-dec-2-enoyl-ACPNAD+ oxidoreductase (A-specific), EC 1.3.1.9
   8-methyl-trans-dec-2-enoyl-ACP + H+ + NADH => 8-methyl-decanoyl-ACP + NAD+  (cytosol)
   Genes: ADH74_RS05865

53. 8-methyl-decanoyl-ACPmalonyl-[acyl-carrier-protein] C-acyltransferase (decarboxylating), EC 2.3.1.41
   8-methyl-decanoyl-ACP + H+ + Malonyl-[acyl-carrier protein] => 10-methyl-3-oxo-dodecanoyl-ACP + acyl carrier protein + CO2  (cytosol)
   Genes: ADH74_RS13870 and ADH74_RS19555

54. 10-methyl-3-oxo-dodecanoyl-ACPNADP+ oxidoreductase, EC 1.1.1.100
   10-methyl-3-oxo-dodecanoyl-ACP + H+ + NADPH <=> 10-methyl-3-hydroxy-dodecanoyl-ACP + NADP+  (cytosol)
   Genes: ADH74_RS12855

55. 10-methyl-3-hydroxy-dodecanoyl-ACP hydro-lyase, EC 4.2.1.59
   10-methyl-3-hydroxy-dodecanoyl-ACP => 10-methyl-trans-dodec-2-enoyl-ACP + H2O  (cytosol)

56. 10-methyl-trans-dodec-2-enoyl-ACPNAD+ oxidoreductase (A-specific), EC 1.3.1.9
   10-methyl-trans-dodec-2-enoyl-ACP + H+ + NADH => 10-methyl-dodecanoyl-ACP + NAD+  (cytosol)
   Genes: ADH74_RS05865

57. 4-methyl-pentanoyl-ACPmalonyl-[acyl-carrier-protein] C-acyltransferase (decarboxylating), EC 2.3.1.41
   4-methyl-pentanoyl-ACP + H+ + Malonyl-[acyl-carrier protein] => 6-methyl-3-oxo-heptanoyl-ACP + acyl carrier protein + CO2  (cytosol)
   Genes: ADH74_RS13870 and ADH74_RS19555

58. 6-methyl-3-oxo-heptanoyl-ACPNADP+ oxidoreductase, EC 1.1.1.100
   6-methyl-3-oxo-heptanoyl-ACP + H+ + NADPH <=> 6-methyl-3-hydroxy-heptanoyl-ACP + NADP+  (cytosol)
   Genes: ADH74_RS12855

59. 6-methyl-heptanoyl-ACPmalonyl-[acyl-carrier-protein] C-acyltransferase (decarboxylating), EC 2.3.1.41
   6-methyl-heptanoyl-ACP + H+ + Malonyl-[acyl-carrier protein] => 8-methyl-3-oxo-nonanoyl-ACP + acyl carrier protein + CO2  (cytosol)
   Genes: ADH74_RS19555 and ADH74_RS13870

60. 8-methyl-3-oxo-nonanoyl-ACPNADP+ oxidoreductase, EC 1.1.1.100
   8-methyl-3-oxo-nonanoyl-ACP + H+ + NADPH <=> 8-methyl-3-hydroxy-nonanoyl-ACP + NADP+  (cytosol)
   Genes: ADH74_RS12855

61. 8-methyl-nonanoyl-ACPmalonyl-[acyl-carrier-protein] C-acyltransferase (decarboxylating), EC 2.3.1.41
   8-methyl-nonanoyl-ACP + H+ + Malonyl-[acyl-carrier protein] => 10-methyl-3-oxo-undecanoyl-ACP + acyl carrier protein + CO2  (cytosol)
   Genes: ADH74_RS13870 and ADH74_RS19555

62. 10-methyl-3-oxo-undecanoyl-ACPNADP+ oxidoreductase, EC 1.1.1.100
   10-methyl-3-oxo-undecanoyl-ACP + H+ + NADPH <=> 10-methyl-3-hydroxy-undecanoyl-ACP + NADP+  (cytosol)
   Genes: ADH74_RS12855

63. 12-methyl-trans-tridec-2-enoyl-ACPNAD+ oxidoreductase (A-specific), EC 1.3.1.9
   12-methyl-trans-tridec-2-enoyl-ACP + H+ + NADH => 12-methyl-tridecanoyl-ACP + NAD+  (cytosol)
   Genes: ADH74_RS05865

64. 14-methyl-trans-pentadec-2-enoyl-ACPNAD+ oxidoreductase (A-specific), EC 1.3.1.9
   14-methyl-trans-pentadec-2-enoyl-ACP + H+ + NADH => 14-methyl-pentadecanoyl-ACP + NAD+  (cytosol)
   Genes: ADH74_RS05865

65. 4-methyl-trans-pent-2-enoyl-ACPNAD+ oxidoreductase (A-specific), EC 1.3.1.9
   4-methyl-trans-pent-2-enoyl-ACP + H+ + NADH => 4-methyl-pentanoyl-ACP + NAD+  (cytosol)
   Genes: ADH74_RS05865

66. 6-methyl-trans-hept-2-enoyl-ACPNAD+ oxidoreductase (A-specific), EC 1.3.1.9
   6-methyl-trans-hept-2-enoyl-ACP + H+ + NADH => 6-methyl-heptanoyl-ACP + NAD+  (cytosol)
   Genes: ADH74_RS05865

67. 8-methyl-trans-non-2-enoyl-ACPNAD+ oxidoreductase (A-specific), EC 1.3.1.9
   8-methyl-trans-non-2-enoyl-ACP + H+ + NADH => 8-methyl-nonanoyl-ACP + NAD+  (cytosol)
   Genes: ADH74_RS05865

68. Fatty-Acid- Coenzyme A Ligase (Tetradecanoate), EC 6.2.1.3
   tetradecanoate (n-C14:0) + ATP + CoA => AMP + Diphosphate + Tetradecanoyl-CoA (n-C14:0CoA)  (cytosol)
   Genes: ADH74_RS16265 or ADH74_RS11840 or ADH74_RS08130 or ADH74_RS02700 or ADH74_RS09280

69. C160 Fatty Acid Activation, EC 6.2.1.3
   Hexadecanoate (n-C16:0) + ATP + CoA => AMP + Palmitoyl-CoA (n-C16:0CoA) + Diphosphate  (cytosol)
   Genes: ADH74_RS09280 or ADH74_RS02700 or ADH74_RS08130 or ADH74_RS11840 or ADH74_RS16265

70. C180 Fatty Acid Activation, EC 6.2.1.3
   octadecanoate (n-C18:0) + ATP + CoA => AMP + Diphosphate + Stearoyl-CoA (n-C18:0CoA)  (cytosol)
   Genes: ADH74_RS11840 or ADH74_RS08130 or ADH74_RS09280 or ADH74_RS02700 or ADH74_RS16265

71. C181 Fatty Acid Activation, EC 6.2.1.3
   octadecenoate (n-C18:1) + ATP + CoA => Octadecenoyl-CoA (n-C18:1CoA) + AMP + Diphosphate  (cytosol)
   Genes: ADH74_RS09280 or ADH74_RS02700 or ADH74_RS08130 or ADH74_RS11840 or ADH74_RS16265

72. fatty-acid--CoA ligase (ANTEISO15), EC 6.2.1.3
   Fatty acid (Anteiso-C15:0) + ATP + CoA <=> fa4coa,Anteiso-C15:0 CoA Anteisopentadecanoyl-CoA + AMP + Diphosphate  (cytosol)
   Genes: ADH74_RS09280 or ADH74_RS02700 or ADH74_RS08130 or ADH74_RS11840 or ADH74_RS16265

73. fatty-acid--CoA ligase (ANTEISO17), EC 6.2.1.3
   Fatty acid (Anteiso-C17:0) + ATP + CoA <=> fa12coa,Anteiso-C17:0 CoA Anteisoheptadecanoyl-CoA + AMP + Diphosphate  (cytosol)
   Genes: ADH74_RS16265 or ADH74_RS11840 or ADH74_RS08130 or ADH74_RS09280 or ADH74_RS02700

74. fatty-acid--CoA ligase (ISO14), EC 6.2.1.3
   Fatty acid (Iso-C14:0) + ATP + CoA <=> AMP + fa1coa,Iso-C14:0 CoA Isotetradecanoyl-CoA + Diphosphate  (cytosol)
   Genes: ADH74_RS09280 or ADH74_RS02700 or ADH74_RS11840 or ADH74_RS08130 or ADH74_RS16265

75. fatty-acid--CoA ligase (ISO15), EC 6.2.1.3
   Fatty acid (Iso-C15:0) + ATP + CoA <=> AMP + fa3coa,Iso-C15:0 CoA Isopentadecanoyl-CoA + Diphosphate  (cytosol)
   Genes: ADH74_RS02700 or ADH74_RS09280 or ADH74_RS08130 or ADH74_RS11840 or ADH74_RS16265

76. fatty-acid--CoA ligase (ISO16), EC 6.2.1.3
   Fatty acid (iso-C16:0) + ATP + CoA <=> AMP + fa6coa,Iso-C16:0 CoA Isohexadecanoyl-CoA + Diphosphate  (cytosol)
   Genes: ADH74_RS08130 or ADH74_RS11840 or ADH74_RS09280 or ADH74_RS02700 or ADH74_RS16265

77. fatty-acid--CoA ligase (ISO17), EC 6.2.1.3
   Fatty acid (Iso-C17:0) + ATP + CoA <=> AMP + fa11coa, Iso-C17:0 CoA Isoheptadecanoyl-CoA + Diphosphate  (cytosol)
   Genes: ADH74_RS16265 or ADH74_RS09280 or ADH74_RS02700 or ADH74_RS11840 or ADH74_RS08130

Genes: ADH74_RS12855, ADH74_RS19555, ADH74_RS13870, ADH74_RS05865, ADH74_RS16265, ADH74_RS11840, ADH74_RS08130, ADH74_RS02700, ADH74_RS09280

Subsystem: Fatty acid synthesis